De Novo Triacylglycerol Biosynthesis TG(24:0/18:3(9Z,12Z,15Z)/22:2(13Z,16Z)) (SMP0154050)

Organism: Bos taurus
Category: Metabolite Pathway / Metabolic
Propagated by homology from SMP0020525

Summary:
A triglyceride (TG, triacylglycerol, TAG, or triacylglyceride) is an ester derived from glycerol and three fatty acids. Triglycerides are the main constituents of body fat in humans and other animals, as well as vegetable fat. They are also present in the blood to enable the bidirectional transference of adipose fat and blood glucose from the liver, and are a major component of human skin oils. (Wikipedia) De novo biosynthesis of triglycerides is also known as the phosphatidic acid pathway, and it is mainly associated with the liver and adipose tissue. All membrane-localized enzymes are coloured dark green in the image. First, dihydroxyacetone phosphate (or glycerone phosphate) from glycolysis is used by the cytosolic enzyme glycerol-3-phosphate dehydrogenase [NAD(+)] to synthesize sn-glycerol 3-phosphate. Second, the mitochondrial outer membrane enzyme glycerol-3-phosphate acyltransferase esterifies an acyl-group to the sn-1 position of sn-glycerol 3-phosphate to form 1-acyl-sn-glycerol 3-phosphate (lysophosphatidic acid or LPA). The next three steps are localized to the endoplasmic reticulum membrane. The enzyme 1-acyl-sn-glycerol-3-phosphate acyltransferase converts LPA into phosphatidic acid (1,2-diacyl-sn-glycerol 3-phosphate) by esterifying an acyl-group to the sn-2 position of the glycerol backbone. Next, magnesium-dependent phosphatidate phosphatase catalyzes the conversion of phosphatidic acid into diacylglycerol. Last, the enzyme diacylglycerol O-acyltransferase synthesizes triacylglycerol from diacylglycerol and a fatty acyl-CoA.

Reactions among these elements:
1. Dihydroxyacetone phosphate + NADH => Glycerol 3-phosphate + NAD; enzyme: Glycerol-3-phosphate dehydrogenase [NAD(+)], cytoplasmic (GPD1)
2. Tetracosanoyl-CoA   + Glycerol 3-phosphate => Coenzyme A + LysoPA(24:0/0:0); enzyme: Glycerol-3-phosphate acyltransferase (GNPAT)
3. LysoPA(24:0/0:0) + α-Linolenoyl-CoA => Coenzyme A + PA(24:0/18:3(9Z,12Z,15Z)); enzyme: 1-Acyl-sn-glycerol-3-phosphate acyltransferase
4. PA(24:0/18:3(9Z,12Z,15Z)) + Water => DG(24:0/18:3(9Z,12Z,15Z)/0:0) + Phosphate; enzyme: Phosphatidate phosphatase
5. DG(24:0/18:3(9Z,12Z,15Z)/0:0) + Docosadienoyl-CoA => TG(24:0/18:3(9Z,12Z,15Z)/22:2(13Z,16Z)) + Coenzyme A; enzyme: Diacylglycerol O-acyltransferase

Proteins:
Glycerol-3-phosphate dehydrogenase [NAD(+)], cytoplasmic (GPD1, Q5EA88)

Metabolites:
Coenzyme A; DG(24:0/18:3(9Z,12Z,15Z)/0:0); Dihydroxyacetone phosphate; Docosadienoyl-CoA; Glycerol 3-phosphate; Hydrogen Ion; LysoPA(24:0/0:0); NAD; NADH; PA(24:0/18:3(9Z,12Z,15Z)); Phosphate; Tetracosanoyl-CoA  ; TG(24:0/18:3(9Z,12Z,15Z)/22:2(13Z,16Z)); Water; α-Linolenoyl-CoA

References:
PMID 16305752, PMID 16276094, PMID 11860120, PMID 19393038, PMID 11827942, PMID 12077321